One subsystem of Lactobacillus rhamnosus strain AMC143 (Tjmoutinho/Lactobacillus), a genome-scale metabolic model of Lacticaseibacillus rhamnosus: 10 reactions and 20 genes.
The model file names no subsystems; reactions are grouped by the subsystem or pathway that their identifiers have in BiGG, VMH, KEGG or MetaCyc, so a group may be only a fragment of its pathway.

1. rxn02313, EC 1.1.1.-
   NADPH + H+ + L-Sorbose 1P <=> NADP + Sorbitol 6-phosphate  (cytosol)
   Genes: 47715_._245_._peg_._476

2. ATP:6-deoxy-L-galactose 1-phosphotransferase, EC 2.7.1.52
   ATP + L-Fucose <=> ADP + H+ + L-Fucose 1-phosphate  (cytosol)
   Genes: 47715_._245_._peg_._2954 or 47715_._245_._peg_._3477

3. ATP:D-fructose 1-phosphotransferase, EC 2.7.1.3
   ATP + D-Fructose <=> ADP + H+ + D-fructose-1-phosphate  (cytosol)
   Genes: 47715_._245_._peg_._1526

4. ATP:D-fructose-1-phosphate 6-phosphotransferase, EC 2.7.1.56
   ATP + D-fructose-1-phosphate <=> ADP + H+ + D-fructose-1,6-bisphosphate  (cytosol)
   Genes: ((47715_._245_._peg_._1632 or 47715_._245_._peg_._2955) and (47715_._245_._peg_._2954 or 47715_._245_._peg_._3477)) or (47715_._245_._peg_._1616 or 47715_._245_._peg_._1617)

5. D-Fructose 1-phosphate D-glyceraldehyde-3-phosphate-lyase, EC 4.1.2.13
   D-fructose-1-phosphate <=> Glycerone-phosphate + D-Glyceraldehyde  (cytosol)
   Genes: 47715_._245_._peg_._2741 or 47715_._245_._peg_._469

6. L-Rhamnulose-1-phosphate lactaldehyde-lyase, EC 4.1.2.19
   L-Rhamnulose 1-phosphate <=> Glycerone-phosphate + L-Lactaldehyde  (cytosol)
   Genes: (47715_._245_._peg_._2995 or 47715_._245_._peg_._788 or 47715_._245_._peg_._789) or 47715_._245_._peg_._2556

7. L-fucose aldose-ketose-isomerase, EC 5.3.1.25, 5.3.1.3
   L-Fucose <=> L-Fuculose  (cytosol)
   Genes: 47715_._245_._peg_._2994

8. L-Rhamnose ketol-isomerase, EC 5.3.1.14
   L-Rhamnose <=> L-Rhamnulose  (cytosol)
   Genes: 47715_._245_._peg_._2996 or 47715_._245_._peg_._2996

9. ATP:L-rhamnulose 1-phosphotransferase, EC 2.7.1.5
   ATP + L-Rhamnulose <=> ADP + H+ + L-Rhamnulose 1-phosphate  (cytosol)
   Genes: (47715_._245_._peg_._2993 or 47715_._245_._peg_._2998) or 47715_._245_._peg_._484

10. D-Mannose 6-phosphate 1,6-phosphomutase, EC 5.4.2.8
   D-mannose-6-phosphate <=> D-Mannose1-phosphate  (cytosol)
   Genes: 47715_._245_._peg_._441

Subsystem: Fructose and mannose metabolism